KBase model GCF_000252855.1: Fatty Acid Degradation
Organism: Riemerella anatipestifer ATCC 11845 = DSM 15868
5 reactions and 7 genes.
The model file names no subsystems; reactions are grouped by the subsystem or pathway that their identifiers have in BiGG, VMH, KEGG or MetaCyc, so a group may be only a fragment of its pathway.

1. (S)-3-Hydroxybutanoyl-CoA:NAD+ oxidoreductase, EC 1.1.1.211, 1.1.1.35
   NAD + (S)-3-Hydroxybutyryl-CoA <=> NADH + H+ + Acetoacetyl-CoA  (cytosol)
   Genes: RA0C_RS01265

2. Acetyl-CoA:acetyl-CoA C-acetyltransferase, EC 2.3.1.9
   2 Acetyl-CoA <=> CoA + Acetoacetyl-CoA  (cytosol)
   Genes: RA0C_RS01270 or (RA0C_RS01270 and RA0C_RS04435)

3. acyl-CoA dehydrogenase (octanoyl-CoA)
   NADH + H+ + (2E)-Octenoyl-CoA => NAD + Octanoyl-CoA  (cytosol)
   Genes: RA0C_RS02925 and RA0C_RS02910

4. acyl-CoA dehydrogenase (tetradecanoyl-CoA)
   NADH + H+ + (2E)-Tetradecenoyl-CoA => NAD + Myristoyl-CoA  (cytosol)
   Genes: RA0C_RS02925 and RA0C_RS02910

5. (S)-3-Hydroxybutanoyl-CoA hydro-lyase, EC 4.2.1.-, 4.2.1.17, 4.2.1.55
   (S)-3-Hydroxybutyryl-CoA <=> H2O + Crotonyl-CoA  (cytosol)
   Genes: RA0C_RS08155 and RA0C_RS08700